Pathway: Metabolic pathways - Solitalea canadensis (part 2 of 7)
KEGG pathway scn01100
Organism: Solitalea canadensis (Prokaryotes > Bacteria > Bacteroidota > Solitalea)
The steps and any description are KEGG's general ones. This genome's genes are matched to them by orthology.

## Gluconeogenesis, oxaloacetate => fructose-6P (module M00003, complete in this genome)
6) D-Glyceraldehyde 3-phosphate <=> Glycerone phosphate (R01015, EC 5.3.1.1). Catalysed by triosephosphate isomerase (TIM): Solca_0787.
7) Glycerone phosphate + D-Glyceraldehyde 3-phosphate <=> D-Fructose 1,6-bisphosphate. D-Fructose 1,6-bisphosphate <=> Glycerone phosphate + D-Glyceraldehyde 3-phosphate (R01068, EC 4.1.2.13). Catalysed by fructose-bisphosphate aldolase, class II: Solca_2325; fructose-bisphosphate aldolase, class I: Solca_2311.
8) D-Fructose 1,6-bisphosphate <=> D-Fructose 6-phosphate. D-Fructose 1,6-bisphosphate + H2O <=> D-Fructose 6-phosphate + Orthophosphate (R00762, EC 3.1.3.11). Catalysed by fructose-1,6-bisphosphatase I: Solca_1338.

## Glycolysis (Embden-Meyerhof pathway), glucose => pyruvate (module M00001, complete in this genome)
1) alpha-D-Glucose <=> alpha-D-Glucose 6-phosphate. ATP + alpha-D-Glucose <=> ADP + alpha-D-Glucose 6-phosphate (R01786, EC 2.7.1.2). Catalysed by glucokinase: Solca_3284.
2) alpha-D-Glucose 6-phosphate <=> D-Fructose 6-phosphate (R13199, EC 5.3.1.9). Catalysed by glucose-6-phosphate isomerase: Solca_3039; glucose/mannose-6-phosphate isomerase: Solca_4301.
3) D-Fructose 6-phosphate <=> D-Fructose 1,6-bisphosphate. ATP + D-Fructose 6-phosphate <=> ADP + D-Fructose 1,6-bisphosphate (R00756, EC 2.7.1.11). Catalysed by 6-phosphofructokinase 1: Solca_0477, Solca_4106; 6-phosphofructokinase 2: Solca_1462.
4) D-Fructose 1,6-bisphosphate <=> Glycerone phosphate + D-Glyceraldehyde 3-phosphate. Reaction R01068 (Solca_2325, Solca_2311), as in step 7 of module M00003.
5) Glycerone phosphate <=> D-Glyceraldehyde 3-phosphate. Reaction R01015 (Solca_0787), as in step 6 of module M00003.
6) D-Glyceraldehyde 3-phosphate <=> 3-Phospho-D-glyceroyl phosphate. Reaction R01061 (Solca_0476, Solca_1306, Solca_2750), as in step 5 of module M00003.
7) 3-Phospho-D-glyceroyl phosphate <=> 3-Phospho-D-glycerate. Reaction R01512 (Solca_2749), as in step 4 of module M00003.
8) 3-Phospho-D-glycerate <=> 2-Phospho-D-glycerate. Reaction R01518 (Solca_2457), as in step 3 of module M00003.
9) 2-Phospho-D-glycerate <=> Phosphoenolpyruvate. Reaction R00658 (Solca_0295), as in step 2 of module M00003.
10) Phosphoenolpyruvate <=> Pyruvate. ATP + Pyruvate <=> ADP + Phosphoenolpyruvate (R00200, EC 2.7.1.40). Catalysed by pyruvate kinase: Solca_3406.

## C5 isoprenoid biosynthesis, non-mevalonate pathway (module M00096, complete in this genome)
1) D-Glyceraldehyde 3-phosphate + Pyruvate <=> 1-Deoxy-D-xylulose 5-phosphate. Pyruvate + D-Glyceraldehyde 3-phosphate <=> 1-Deoxy-D-xylulose 5-phosphate + CO2 (R05636, EC 2.2.1.7). Catalysed by 1-deoxy-D-xylulose-5-phosphate synthase: Solca_4330.
2) 1-Deoxy-D-xylulose 5-phosphate <=> 2-C-Methyl-D-erythritol 4-phosphate. 2-C-Methyl-D-erythritol 4-phosphate + NADP+ <=> 1-Deoxy-D-xylulose 5-phosphate + NADPH + H+ (R05688, EC 1.1.1.267). Catalysed by 1-deoxy-D-xylulose-5-phosphate reductoisomerase: Solca_0941.
3) 2-C-Methyl-D-erythritol 4-phosphate <=> 4-(Cytidine 5'-diphospho)-2-C-methyl-D-erythritol. 2-C-Methyl-D-erythritol 4-phosphate + CTP <=> 4-(Cytidine 5'-diphospho)-2-C-methyl-D-erythritol + Diphosphate (R05633, EC 2.7.7.60). Catalysed by 2-C-methyl-D-erythritol 4-phosphate cytidylyltransferase: Solca_2095.
4) 4-(Cytidine 5'-diphospho)-2-C-methyl-D-erythritol <=> 2-Phospho-4-(cytidine 5'-diphospho)-2-C-methyl-D-erythritol. 4-(Cytidine 5'-diphospho)-2-C-methyl-D-erythritol + ATP <=> 2-Phospho-4-(cytidine 5'-diphospho)-2-C-methyl-D-erythritol + ADP (R05634, EC 2.7.1.148). Catalysed by 4-diphosphocytidyl-2-C-methyl-D-erythritol kinase: Solca_2291.
5) 2-Phospho-4-(cytidine 5'-diphospho)-2-C-methyl-D-erythritol <=> 2-C-Methyl-D-erythritol 2,4-cyclodiphosphate. 2-Phospho-4-(cytidine 5'-diphospho)-2-C-methyl-D-erythritol <=> 2-C-Methyl-D-erythritol 2,4-cyclodiphosphate + CMP (R05637, EC 4.6.1.12). Catalysed by 2-C-methyl-D-erythritol 2,4-cyclodiphosphate synthase: Solca_4268.
6) 2-C-Methyl-D-erythritol 2,4-cyclodiphosphate <=> 1-Hydroxy-2-methyl-2-butenyl 4-diphosphate. 2-C-Methyl-D-erythritol 2,4-cyclodiphosphate + 2 Reduced ferredoxin <=> 1-Hydroxy-2-methyl-2-butenyl 4-diphosphate + H2O + 2 Oxidized ferredoxin (R08689, EC 1.17.7.1). Catalysed by (E)-4-hydroxy-3-methylbut-2-enyl-diphosphate synthase: Solca_2813. Alternatively: 1-Hydroxy-2-methyl-2-butenyl 4-diphosphate + H2O + Oxidized flavodoxin <=> 2-C-Methyl-D-erythritol 2,4-cyclodiphosphate + Reduced flavodoxin (R10859, EC 1.17.7.3). Catalysed by (E)-4-hydroxy-3-methylbut-2-enyl-diphosphate synthase: Solca_2813.
7) 1-Hydroxy-2-methyl-2-butenyl 4-diphosphate <=> Isopentenyl diphosphate. 1-Hydroxy-2-methyl-2-butenyl 4-diphosphate + 2 Reduced ferredoxin + 2 H+ <=> Isopentenyl diphosphate + 2 Oxidized ferredoxin + H2O (R05884, EC 1.17.7.4). Catalysed by 4-hydroxy-3-methylbut-2-en-1-yl diphosphate reductase: Solca_4474.
8) Isopentenyl diphosphate <=> Dimethylallyl diphosphate (R01123, EC 5.3.3.2). Catalysed by isopentenyl-diphosphate Delta-isomerase: Solca_4337.

## Deoxyribonucleotide biosynthesis, ADP/GDP/CDP/UDP => dATP/dGTP/dCTP/dUTP (module M00053, complete in this genome)
1) ADP <=> dADP. dADP + Thioredoxin disulfide + H2O <=> Thioredoxin + ADP (R02017, EC 1.17.4.1). Catalysed by ribonucleoside-diphosphate reductase alpha chain: Solca_0728, Solca_3407, Solca_3890; ribonucleoside-diphosphate reductase beta chain: Solca_0729, Solca_3889.
2) dADP <=> dATP. ATP + dADP <=> ADP + dATP (R01137, EC 2.7.4.6). Catalysed by nucleoside-diphosphate kinase: Solca_4386.
3) New starting compound: GDP <=> dGDP. dGDP + Thioredoxin disulfide + H2O <=> GDP + Thioredoxin (R02019, EC 1.17.4.1). Catalysed by ribonucleoside-diphosphate reductase alpha chain: Solca_0728, Solca_3407, Solca_3890; ribonucleoside-diphosphate reductase beta chain: Solca_0729, Solca_3889.
4) dGDP <=> dGTP. ATP + dGDP <=> ADP + dGTP (R01857, EC 2.7.4.6). Catalysed by nucleoside-diphosphate kinase: Solca_4386.
5) New starting compound: CDP <=> dCDP. dCDP + Thioredoxin disulfide + H2O <=> Thioredoxin + CDP (R02024, EC 1.17.4.1). Catalysed by ribonucleoside-diphosphate reductase alpha chain: Solca_0728, Solca_3407, Solca_3890; ribonucleoside-diphosphate reductase beta chain: Solca_0729, Solca_3889.
6) dCDP <=> dCTP. ATP + dCDP <=> ADP + dCTP (R02326, EC 2.7.4.6). Catalysed by nucleoside-diphosphate kinase: Solca_4386.
7) New starting compound: UDP <=> dUDP. dUDP + Thioredoxin disulfide + H2O <=> Thioredoxin + UDP (R02018, EC 1.17.4.1). Catalysed by ribonucleoside-diphosphate reductase alpha chain: Solca_0728, Solca_3407, Solca_3890; ribonucleoside-diphosphate reductase beta chain: Solca_0729, Solca_3889.
8) dUDP <=> dUTP. ATP + dUDP <=> ADP + dUTP (R02331, EC 2.7.4.6). Catalysed by nucleoside-diphosphate kinase: Solca_4386.

## Tryptophan biosynthesis, chorismate => tryptophan (module M00023, complete in this genome)
1) Chorismate <=> Anthranilate. Chorismate + Ammonia <=> Anthranilate + Pyruvate + H2O (R00985, EC 4.1.3.27). Catalysed by anthranilate synthase component I: Solca_3434; anthranilate synthase component II: Solca_3435. Alternatively: Chorismate + L-Glutamine <=> Anthranilate + Pyruvate + L-Glutamate (R00986, EC 4.1.3.27). Catalysed by anthranilate synthase component I: Solca_3434; anthranilate synthase component II: Solca_3435.
2) Anthranilate <=> N-(5-Phospho-D-ribosyl)anthranilate. N-(5-Phospho-D-ribosyl)anthranilate + Diphosphate <=> Anthranilate + 5-Phospho-alpha-D-ribose 1-diphosphate (R01073, EC 2.4.2.18). Catalysed by anthranilate phosphoribosyltransferase: Solca_1271.
3) N-(5-Phospho-D-ribosyl)anthranilate <=> 1-(2-Carboxyphenylamino)-1-deoxy-D-ribulose 5-phosphate (R03509, EC 5.3.1.24). Catalysed by phosphoribosylanthranilate isomerase: Solca_1272.
4) 1-(2-Carboxyphenylamino)-1-deoxy-D-ribulose 5-phosphate <=> Indoleglycerol phosphate. 1-(2-Carboxyphenylamino)-1-deoxy-D-ribulose 5-phosphate <=> Indoleglycerol phosphate + CO2 + H2O (R03508, EC 4.1.1.48). Catalysed by indole-3-glycerol phosphate synthase: Solca_3436.
5) Indoleglycerol phosphate <=> L-Tryptophan. L-Serine + Indoleglycerol phosphate <=> L-Tryptophan + D-Glyceraldehyde 3-phosphate + H2O (R02722, EC 4.2.1.20). Catalysed by tryptophan synthase alpha chain: Solca_1274; tryptophan synthase beta chain: Solca_1273.

## Glyoxylate cycle (module M00012, complete in this genome)
1) Acetyl-CoA + Oxaloacetate <=> Citrate. Reaction R00351 (Solca_1921), as in step 1 of module M00009.
2) Citrate <=> cis-Aconitate. Reaction R01325 (Solca_2963), as in step 2 of module M00009.
3) cis-Aconitate <=> Isocitrate. Reaction R01900 (Solca_2963), as in step 2 of module M00009.
4) Isocitrate <=> Glyoxylate. Isocitrate <=> Succinate + Glyoxylate (R00479, EC 4.1.3.1). Catalysed by isocitrate/methylisocitrate lyase: Solca_4440.
5) Acetyl-CoA + Glyoxylate <=> (S)-Malate. (S)-Malate + CoA <=> Acetyl-CoA + H2O + Glyoxylate (R00472, EC 2.3.3.9). Catalysed by malate synthase: Solca_4441.
6) (S)-Malate <=> Oxaloacetate. Reaction R00342 (Solca_0487), as in step 10 of module M00009.

## Threonine biosynthesis, aspartate => homoserine => threonine (module M00018, complete in this genome)
1) L-Aspartate <=> 4-Phospho-L-aspartate. ATP + L-Aspartate <=> ADP + 4-Phospho-L-aspartate (R00480, EC 2.7.2.4). Catalysed by aspartate kinase: Solca_1891, Solca_2028; bifunctional aspartokinase / homoserine dehydrogenase 1: Solca_4239.
2) 4-Phospho-L-aspartate <=> L-Aspartate 4-semialdehyde. L-Aspartate 4-semialdehyde + Orthophosphate + NADP+ <=> 4-Phospho-L-aspartate + NADPH + H+ (R02291, EC 1.2.1.11). Catalysed by aspartate-semialdehyde dehydrogenase: Solca_4469.
3) L-Aspartate 4-semialdehyde <=> L-Homoserine. L-Homoserine + NAD+ <=> L-Aspartate 4-semialdehyde + NADH + H+ (R01773, EC 1.1.1.3). Catalysed by homoserine dehydrogenase: Solca_2248; bifunctional aspartokinase / homoserine dehydrogenase 1: Solca_4239. Alternatively: L-Homoserine + NADP+ <=> L-Aspartate 4-semialdehyde + NADPH + H+ (R01775, EC 1.1.1.3). Catalysed by homoserine dehydrogenase: Solca_2248; bifunctional aspartokinase / homoserine dehydrogenase 1: Solca_4239.
4) L-Homoserine <=> O-Phospho-L-homoserine. ATP + L-Homoserine <=> ADP + O-Phospho-L-homoserine (R01771, EC 2.7.1.39). Catalysed by homoserine kinase: Solca_4240.
5) O-Phospho-L-homoserine <=> L-Threonine. O-Phospho-L-homoserine + H2O <=> L-Threonine + Orthophosphate (R01466, EC 4.2.3.1). Catalysed by threonine synthase: Solca_4241.

## Menaquinone biosynthesis, futalosine pathway (module M00930, complete in this genome)
1) Chorismate <=> 3-[(1-Carboxyvinyl)oxy]benzoate. Chorismate <=> 3-[(1-Carboxyvinyl)oxy]benzoate + H2O (R10666, EC 4.2.1.151). Catalysed by chorismate dehydratase: Solca_1861.
2) 3-[(1-Carboxyvinyl)oxy]benzoate <=> 6-Amino-6-deoxyfutalosine. S-Adenosyl-L-methionine + 3-[(1-Carboxyvinyl)oxy]benzoate + H2O <=> 6-Amino-6-deoxyfutalosine + L-Methionine + HCO3- (R10667, EC 2.5.1.120). Catalysed by aminodeoxyfutalosine synthase: Solca_1863.
3) 6-Amino-6-deoxyfutalosine <=> Futalosine. 6-Amino-6-deoxyfutalosine + H2O <=> Futalosine + Ammonia (R10695, EC 3.5.4.40). Catalysed by aminodeoxyfutalosine deaminase: Solca_4336.
4) Futalosine <=> Dehypoxanthine futalosine. Futalosine + H2O <=> Dehypoxanthine futalosine + Hypoxanthine (R08587, EC 3.2.2.26). Catalysed by futalosine hydrolase: Solca_4157.
5) Dehypoxanthine futalosine <=> Cyclic dehypoxanthine futalosine. Dehypoxanthine futalosine + S-Adenosyl-L-methionine <=> Cyclic dehypoxanthine futalosine + 5'-Deoxyadenosine + L-Methionine (R08588, EC 1.21.98.1). Catalysed by cyclic dehypoxanthinyl futalosine synthase: Solca_2464.
6) Cyclic dehypoxanthine futalosine <=> 1,4-Dihydroxy-6-naphthoate. Cyclic dehypoxanthine futalosine <=> 1,4-Dihydroxy-6-naphthoate + Glycerone (R08589, EC 4.1.99.29). Catalysed by 5,8-dihydroxy-2-naphthoate synthase: Solca_4158.

## Guanine ribonucleotide biosynthesis, IMP => GDP,GTP (module M00050, complete in this genome)
1) IMP <=> Xanthosine 5'-phosphate. IMP + NAD+ + H2O <=> Xanthosine 5'-phosphate + NADH + H+ (R01130, EC 1.1.1.205). Catalysed by IMP dehydrogenase: Solca_2460.
2) Xanthosine 5'-phosphate <=> GMP. ATP + Xanthosine 5'-phosphate + Ammonia <=> AMP + Diphosphate + GMP (R01230, EC 6.3.5.2). Catalysed by GMP synthase (glutamine-hydrolysing): Solca_0655. Alternatively: ATP + Xanthosine 5'-phosphate + L-Glutamine + H2O <=> AMP + Diphosphate + GMP + L-Glutamate (R01231, EC 6.3.5.2). Catalysed by GMP synthase (glutamine-hydrolysing): Solca_0655.
3) GMP <=> GDP. ATP + GMP <=> ADP + GDP (R00332, EC 2.7.4.8). Catalysed by guanylate kinase: Solca_3398.
4) GDP <=> GTP. ATP + GDP <=> ADP + GTP (R00330, EC 2.7.4.6). Catalysed by nucleoside-diphosphate kinase: Solca_4386.

## Pyrimidine ribonucleotide biosynthesis, UMP => UDP/UTP,CDP/CTP (module M00052, complete in this genome)
1) UMP <=> UDP. ATP + UMP <=> ADP + UDP (R00158, EC 2.7.4.22). Catalysed by uridylate kinase: Solca_3454.
2) UDP <=> UTP. ATP + UDP <=> ADP + UTP (R00156, EC 2.7.4.6). Catalysed by nucleoside-diphosphate kinase: Solca_4386.
3) UTP <=> CTP. ATP + UTP + Ammonia <=> ADP + Orthophosphate + CTP (R00571, EC 6.3.4.2). Catalysed by CTP synthase: Solca_2111. Alternatively: ATP + UTP + L-Glutamine + H2O <=> ADP + Orthophosphate + CTP + L-Glutamate (R00573, EC 6.3.4.2). Catalysed by CTP synthase: Solca_2111.
4) CTP <=> CDP. ATP + CDP <=> ADP + CTP (R00570, EC 2.7.4.6). Catalysed by nucleoside-diphosphate kinase: Solca_4386.

## NAD biosynthesis, aspartate => quinolinate => NAD (module M00115, complete in this genome)
1) L-Aspartate <=> Iminoaspartate. L-Aspartate + Oxygen <=> Iminoaspartate + Hydrogen peroxide (R00481, EC 1.4.3.16). Catalysed by L-aspartate oxidase: Solca_3852.
2) Iminoaspartate <=> Quinolinate. Quinolinate + 2 H2O + Orthophosphate <=> Iminoaspartate + Glycerone phosphate (R04292, EC 2.5.1.72). Catalysed by quinolinate synthase: Solca_3853.
3) Quinolinate <=> Nicotinate D-ribonucleotide. Nicotinate D-ribonucleotide + Diphosphate + CO2 <=> Quinolinate + 5-Phospho-alpha-D-ribose 1-diphosphate (R03348, EC 2.4.2.19). Catalysed by nicotinate-nucleotide pyrophosphorylase (carboxylating): Solca_2455.
4) Nicotinate D-ribonucleotide <=> Deamino-NAD+. ATP + Nicotinate D-ribonucleotide <=> Diphosphate + Deamino-NAD+ (R03005, EC 2.7.7.1, 2.7.7.18). Catalysed by nicotinate-nucleotide adenylyltransferase: Solca_3397; bifunctional NMN adenylyltransferase/nudix hydrolase: Solca_4117.
5) Deamino-NAD+ <=> NAD+. ATP + Deamino-NAD+ + L-Glutamine + H2O <=> AMP + Diphosphate + NAD+ + L-Glutamate (R00257, EC 6.3.5.1). Catalysed by NAD+ synthase (glutamine-hydrolysing): Solca_3285.

## Pentose phosphate pathway, non-oxidative phase, fructose-6P => ribose-5P (module M00007, complete in this genome)
1) D-Fructose 6-phosphate + D-Glyceraldehyde 3-phosphate <=> D-Erythrose 4-phosphate + D-Xylulose 5-phosphate (R01067, EC 2.2.1.1). Catalysed by transketolase: Solca_0536, Solca_0537.
2) D-Erythrose 4-phosphate + D-Fructose 6-phosphate <=> Sedoheptulose 7-phosphate + D-Glyceraldehyde 3-phosphate. Sedoheptulose 7-phosphate + D-Glyceraldehyde 3-phosphate <=> D-Erythrose 4-phosphate + D-Fructose 6-phosphate (R08575, EC 2.2.1.2). Catalysed by transaldolase: Solca_2243.
3) Sedoheptulose 7-phosphate + D-Glyceraldehyde 3-phosphate <=> D-Ribose 5-phosphate + D-Xylulose 5-phosphate (R01641, EC 2.2.1.1). Catalysed by transketolase: Solca_0536, Solca_0537.
4) D-Xylulose 5-phosphate <=> D-Ribulose 5-phosphate. D-Ribulose 5-phosphate <=> D-Xylulose 5-phosphate (R01529, EC 5.1.3.1). Catalysed by ribulose-phosphate 3-epimerase: Solca_1810.
5) D-Ribulose 5-phosphate <=> D-Ribose 5-phosphate. D-Ribose 5-phosphate <=> D-Ribulose 5-phosphate (R01056, EC 5.3.1.6). Catalysed by ribose 5-phosphate isomerase B: Solca_3247.

## Coenzyme A biosynthesis, pantothenate => CoA (module M00120, complete in this genome)
1) Pantothenate <=> D-4'-Phosphopantothenate. ATP + Pantothenate <=> ADP + D-4'-Phosphopantothenate (R03018, EC 2.7.1.33). Catalysed by type III pantothenate kinase: Solca_4293.
2) D-4'-Phosphopantothenate <=> (R)-4'-Phosphopantothenoyl-L-cysteine. CTP + D-4'-Phosphopantothenate + L-Cysteine <=> CMP + Diphosphate + (R)-4'-Phosphopantothenoyl-L-cysteine (R04231, EC 6.3.2.5). Catalysed by phosphopantothenoylcysteine decarboxylase / phosphopantothenate---cysteine ligase: Solca_0031.
3) (R)-4'-Phosphopantothenoyl-L-cysteine <=> Pantetheine 4'-phosphate. (R)-4'-Phosphopantothenoyl-L-cysteine <=> Pantetheine 4'-phosphate + CO2 (R03269, EC 4.1.1.36). Catalysed by phosphopantothenoylcysteine decarboxylase / phosphopantothenate---cysteine ligase: Solca_0031.
4) Pantetheine 4'-phosphate <=> Dephospho-CoA. ATP + Pantetheine 4'-phosphate <=> Diphosphate + Dephospho-CoA (R03035, EC 2.7.7.3). Catalysed by pantetheine-phosphate adenylyltransferase: Solca_0816.
5) Dephospho-CoA <=> CoA. ATP + Dephospho-CoA <=> ADP + CoA (R00130, EC 2.7.1.24). Catalysed by dephospho-CoA kinase: Solca_2338.

## Biotin biosynthesis, pimeloyl-ACP/CoA => biotin (module M00123, complete in this genome)
1) Pimeloyl-[acyl-carrier protein] <=> 8-Amino-7-oxononanoate. Pimeloyl-[acyl-carrier protein] + L-Alanine <=> 8-Amino-7-oxononanoate + Acyl-carrier protein + CO2 (R10124, EC 2.3.1.47). Catalysed by 8-amino-7-oxononanoate synthase: Solca_1382, Solca_3989.
2) New starting compound: Pimeloyl-CoA <=> 8-Amino-7-oxononanoate. Pimeloyl-CoA + L-Alanine <=> 8-Amino-7-oxononanoate + CoA + CO2 (R03210, EC 2.3.1.47). Catalysed by 8-amino-7-oxononanoate synthase: Solca_1382, Solca_3989.
3) 8-Amino-7-oxononanoate <=> 7,8-Diaminononanoate. S-Adenosyl-L-methionine + 8-Amino-7-oxononanoate <=> S-Adenosyl-4-methylthio-2-oxobutanoate + 7,8-Diaminononanoate (R03231, EC 2.6.1.62). Catalysed by adenosylmethionine---8-amino-7-oxononanoate aminotransferase: Solca_2078.
4) 7,8-Diaminononanoate <=> Dethiobiotin. ATP + 7,8-Diaminononanoate + CO2 <=> ADP + Orthophosphate + Dethiobiotin (R03182, EC 6.3.3.3). Catalysed by dethiobiotin synthetase: Solca_1380.
5) Dethiobiotin <=> Biotin. Dethiobiotin + Sulfur donor + 2 S-Adenosyl-L-methionine + 2 e- + 2 H+ <=> Biotin + 2 L-Methionine + 2 5'-Deoxyadenosine (R01078, EC 2.8.1.6). Catalysed by biotin synthase: Solca_1841.

## Methionine degradation (module M00035, complete in this genome)
1) L-Methionine <=> S-Adenosyl-L-methionine. Orthophosphate + Diphosphate + S-Adenosyl-L-methionine <=> ATP + L-Methionine + H2O (R00177, EC 2.5.1.6). Catalysed by S-adenosylmethionine synthetase: Solca_3752.
2) S-Adenosyl-L-methionine <=> S-Adenosyl-L-homocysteine. S-Adenosyl-L-methionine + DNA cytosine <=> S-Adenosyl-L-homocysteine + 5-Methylcytosine in DNA (R04858, EC 2.1.1.37). Catalysed by DNA (cytosine-5)-methyltransferase 1: Solca_1820.
3) S-Adenosyl-L-homocysteine <=> L-Homocysteine. S-Adenosyl-L-homocysteine + H2O <=> Adenosine + L-Homocysteine (R00192, EC 3.13.2.1). Catalysed by adenosylhomocysteinase: Solca_4438.
4) L-Serine + L-Homocysteine <=> L-Cystathionine. L-Serine + L-Homocysteine <=> L-Cystathionine + H2O (R01290, EC 4.2.1.22). Catalysed by cystathionine beta-synthase: Solca_1154.

## Adenine ribonucleotide biosynthesis, IMP => ADP,ATP (module M00049, complete in this genome)
1) IMP <=> N6-(1,2-Dicarboxyethyl)-AMP. GTP + IMP + L-Aspartate <=> GDP + Orthophosphate + N6-(1,2-Dicarboxyethyl)-AMP (R01135, EC 6.3.4.4). Catalysed by adenylosuccinate synthase: Solca_2450.
2) N6-(1,2-Dicarboxyethyl)-AMP <=> AMP. N6-(1,2-Dicarboxyethyl)-AMP <=> Fumarate + AMP (R01083, EC 4.3.2.2). Catalysed by adenylosuccinate lyase: Solca_1723.
3) AMP <=> ADP. ATP + AMP <=> 2 ADP (R00127, EC 2.7.4.3). Catalysed by adenylate kinase: Solca_2783.
4) ADP <=> ATP. ATP + NDP <=> ADP + Nucleoside triphosphate (R00331, EC 2.7.4.6). Catalysed by nucleoside-diphosphate kinase: Solca_4386.

## CMP-KDO biosynthesis, ribulose-5P => CMP-KDO (module M00063, complete in this genome)
1) D-Ribulose 5-phosphate <=> D-Arabinose 5-phosphate. D-Arabinose 5-phosphate <=> D-Ribulose 5-phosphate (R01530, EC 5.3.1.13). Catalysed by arabinose-5-phosphate isomerase: Solca_1910.
2) D-Arabinose 5-phosphate <=> 3-Deoxy-D-manno-octulosonate 8-phosphate. 3-Deoxy-D-manno-octulosonate 8-phosphate + Orthophosphate <=> Phosphoenolpyruvate + D-Arabinose 5-phosphate + H2O (R03254, EC 2.5.1.55). Catalysed by 2-dehydro-3-deoxyphosphooctonate aldolase (KDO 8-P synthase): Solca_1908.
3) 3-Deoxy-D-manno-octulosonate 8-phosphate <=> 3-Deoxy-D-manno-octulosonate. 3-Deoxy-D-manno-octulosonate 8-phosphate + H2O <=> 3-Deoxy-D-manno-octulosonate + Orthophosphate (R03350, EC 3.1.3.45). Catalysed by 3-deoxy-D-manno-octulosonate 8-phosphate phosphatase (KDO 8-P phosphatase): Solca_0899.
4) 3-Deoxy-D-manno-octulosonate <=> CMP-3-deoxy-D-manno-octulosonate. CTP + 3-Deoxy-D-manno-octulosonate <=> Diphosphate + CMP-3-deoxy-D-manno-octulosonate (R03351, EC 2.7.7.38). Catalysed by 3-deoxy-manno-octulosonate cytidylyltransferase (CMP-KDO synthetase): Solca_2107, Solca_3572.

## C1-unit interconversion, prokaryotes (module M00140, complete in this genome)
1) Tetrahydrofolate <=> 5,10-Methylenetetrahydrofolate. 5,10-Methylenetetrahydrofolate + Glycine + H2O <=> Tetrahydrofolate + L-Serine (R00945, EC 2.1.2.1). Catalysed by glycine hydroxymethyltransferase: Solca_4333.
2) 5,10-Methylenetetrahydrofolate <=> 5,10-Methenyltetrahydrofolate. 5,10-Methylenetetrahydrofolate + NADP+ <=> 5,10-Methenyltetrahydrofolate + NADPH (R01220, EC 1.5.1.5). Catalysed by methylenetetrahydrofolate dehydrogenase (NADP+) / methenyltetrahydrofolate cyclohydrolase: Solca_1903.
3) 5,10-Methenyltetrahydrofolate <=> 10-Formyltetrahydrofolate. 5,10-Methenyltetrahydrofolate + H2O <=> 10-Formyltetrahydrofolate + H+ (R01655, EC 3.5.4.9). Catalysed by methylenetetrahydrofolate dehydrogenase (NADP+) / methenyltetrahydrofolate cyclohydrolase: Solca_1903.
4) 10-Formyltetrahydrofolate <=> Tetrahydrofolate. Tetrahydrofolate + Formate + ATP <=> ADP + Orthophosphate + 10-Formyltetrahydrofolate (R00943, EC 6.3.4.3). Catalysed by formate--tetrahydrofolate ligase: Solca_3152.

## Histidine degradation, histidine => N-formiminoglutamate => glutamate (module M00045, complete in this genome)
1) L-Histidine <=> Urocanate. L-Histidine <=> Urocanate + Ammonia (R01168, EC 4.3.1.3). Catalysed by histidine ammonia-lyase: Solca_4101.
2) Urocanate <=> 4-Imidazolone-5-propanoate. 4-Imidazolone-5-propanoate <=> Urocanate + H2O (R02914, EC 4.2.1.49). Catalysed by urocanate hydratase: Solca_4054.
3) 4-Imidazolone-5-propanoate <=> N-Formimino-L-glutamate. 4-Imidazolone-5-propanoate + H2O <=> N-Formimino-L-glutamate (R02288, EC 3.5.2.7). Catalysed by imidazolonepropionase: Solca_4047.
4) N-Formimino-L-glutamate <=> N-Formyl-L-glutamate. Reaction R02286. No gene is listed for this step.
5) N-Formyl-L-glutamate <=> L-Glutamate. Reaction R00525. No gene is listed for this step.
- Alternative to steps 4-5: N-Formimino-L-glutamate <=> L-Glutamate. N-Formimino-L-glutamate + H2O <=> L-Glutamate + Formamide (R02285, EC 3.5.3.8). Catalysed by formiminoglutamase: Solca_4041, Solca_4045.

## Assimilatory sulfate reduction, sulfate => H2S (module M00176, complete in this genome)
1) Sulfate <=> Adenylyl sulfate. ATP + Sulfate <=> Diphosphate + Adenylyl sulfate (R00529, EC 2.7.7.4). Catalysed by sulfate adenylyltransferase subunit 1: Solca_2287; sulfate adenylyltransferase subunit 2: Solca_2288.
2) Adenylyl sulfate <=> 3'-Phosphoadenylyl sulfate. ATP + Adenylyl sulfate <=> ADP + 3'-Phosphoadenylyl sulfate (R00509, EC 2.7.1.25). Catalysed by adenylylsulfate kinase: Solca_2668.
3) 3'-Phosphoadenylyl sulfate <=> Sulfite. Thioredoxin + 3'-Phosphoadenylyl sulfate <=> Thioredoxin disulfide + Sulfite + Adenosine 3',5'-bisphosphate (R02021, EC 1.8.4.8). Catalysed by phosphoadenosine phosphosulfate reductase: Solca_2289.
4) Sulfite <=> Hydrogen sulfide. Hydrogen sulfide + 6 Oxidized ferredoxin + 3 H2O <=> Sulfite + 6 Reduced ferredoxin + 6 H+ (R00859, EC 1.8.7.1). Catalysed by sulfite reductase (ferredoxin): Solca_2281.

## Glycine cleavage system (module M00621, complete in this genome)
1) Glycine + Lipoylprotein <=> [Protein]-S8-aminomethyldihydrolipoyllysine + CO2 (R03425, EC 1.4.4.2). Catalysed by glycine cleavage system P protein (glycine dehydrogenase): Solca_4446.
2) [Protein]-S8-aminomethyldihydrolipoyllysine + Tetrahydrofolate <=> Dihydrolipoylprotein + 5,10-Methylenetetrahydrofolate + Ammonia (R04125, EC 2.1.2.10). Catalysed by glycine cleavage system T protein (aminomethyltransferase): Solca_3221.
3) Dihydrolipoylprotein <=> Lipoylprotein. Dihydrolipoylprotein + NAD+ <=> Lipoylprotein + NADH + H+ (R03815, EC 1.8.1.4). Catalysed by dihydrolipoyl dehydrogenase: Solca_1309, Solca_2674, Solca_3096.
4) From the substrate of step 2: Glycine + Tetrahydrofolate <=> Ammonia + 5,10-Methylenetetrahydrofolate. Glycine + Tetrahydrofolate + NAD+ <=> 5,10-Methylenetetrahydrofolate + Ammonia + CO2 + NADH + H+ (R01221, EC 1.4.1.27). Catalysed by glycine cleavage system P protein (glycine dehydrogenase): Solca_4446; dihydrolipoyl dehydrogenase: Solca_1309, Solca_2674, Solca_3096; glycine cleavage system T protein (aminomethyltransferase): Solca_3221; glycine cleavage system H protein: Solca_4351.

## Leucine biosynthesis, 2-oxoisovalerate => 2-oxoisocaproate (module M00432, complete in this genome)
1) 3-Methyl-2-oxobutanoic acid + Acetyl-CoA <=> alpha-Isopropylmalate. alpha-Isopropylmalate + CoA <=> Acetyl-CoA + 3-Methyl-2-oxobutanoic acid + H2O (R01213, EC 2.3.3.13). Catalysed by 2-isopropylmalate synthase: Solca_4143.
2) alpha-Isopropylmalate => (2R,3S)-3-Isopropylmalate. alpha-Isopropylmalate <=> 2-Isopropylmaleate + H2O (R03968, EC 4.2.1.33). Catalysed by 3-isopropylmalate/(R)-2-methylmalate dehydratase large subunit: Solca_4144; 3-isopropylmalate/(R)-2-methylmalate dehydratase small subunit: Solca_4145. Then: (2R,3S)-3-Isopropylmalate <=> 2-Isopropylmaleate + H2O (R04001, EC 4.2.1.33). Catalysed by 3-isopropylmalate/(R)-2-methylmalate dehydratase large subunit: Solca_4144; 3-isopropylmalate/(R)-2-methylmalate dehydratase small subunit: Solca_4145.
3) (2R,3S)-3-Isopropylmalate <=> 4-Methyl-2-oxopentanoate. (2R,3S)-3-Isopropylmalate + NAD+ <=> (2S)-2-Isopropyl-3-oxosuccinate + NADH + H+ (R04426, EC 1.1.1.85). Catalysed by 3-isopropylmalate dehydrogenase: Solca_4146. Then: 4-Methyl-2-oxopentanoate + CO2 <=> (2S)-2-Isopropyl-3-oxosuccinate (R01652). Non-enzymatic.

## Fatty acid biosynthesis, initiation (module M00082, complete in this genome)
1) Acetyl-CoA <=> Malonyl-CoA. ATP + Acetyl-CoA + HCO3- <=> ADP + Orthophosphate + Malonyl-CoA (R00742, EC 6.4.1.2). Catalysed by acetyl-CoA carboxylase, biotin carboxylase subunit: Solca_3249; acetyl-CoA carboxylase carboxyl transferase subunit alpha: Solca_3053; acetyl-CoA carboxylase carboxyl transferase subunit beta: Solca_2327; acetyl-CoA carboxylase biotin carboxyl carrier protein: Solca_3250.
2) Malonyl-CoA <=> Malonyl-[acyl-carrier protein]. Malonyl-CoA + Acyl-carrier protein <=> CoA + Malonyl-[acyl-carrier protein] (R01626, EC 2.3.1.39). Catalysed by [acyl-carrier-protein] S-malonyltransferase: Solca_4283.
3) From the substrate of step 1: Acetyl-CoA <=> Acetyl-[acyl-carrier protein]. Reaction R01624. No gene is listed for this step.
4) Acetyl-[acyl-carrier protein] + Malonyl-[acyl-carrier protein] <=> Acetoacetyl-[acp]. Reaction R04355 (Solca_3403, Solca_3620), as in step 1 of module M00083.
- Alternative to steps 3-4: Acetyl-CoA + Malonyl-[acyl-carrier protein] <=> Acetoacetyl-[acp]. Acetyl-CoA + Malonyl-[acyl-carrier protein] <=> Acetoacetyl-[acp] + CoA + CO2 (R10707, EC 2.3.1.180). Catalysed by 3-oxoacyl-[acyl-carrier-protein] synthase III: Solca_1743, Solca_3251.

## dTDP-L-Rha biosynthesis, Glc-1P => dTDP-L-Rha (module M00793, complete in this genome)
1) D-Glucose 1-phosphate <=> dTDP-glucose. dTTP + D-Glucose 1-phosphate <=> Diphosphate + dTDP-glucose (R02328, EC 2.7.7.24). Catalysed by glucose-1-phosphate thymidylyltransferase: Solca_4300.
2) dTDP-glucose <=> dTDP-4-oxo-6-deoxy-D-glucose. dTDP-glucose <=> dTDP-4-oxo-6-deoxy-D-glucose + H2O (R06513, EC 4.2.1.46). Catalysed by dTDP-glucose 4,6-dehydratase: Solca_4480.
3) dTDP-4-oxo-6-deoxy-D-glucose <=> dTDP-4-dehydro-beta-L-rhamnose (R06514, EC 5.1.3.13). Catalysed by dTDP-4-dehydrorhamnose 3,5-epimerase: Solca_3349.
4) dTDP-4-dehydro-beta-L-rhamnose <=> dTDP-L-rhamnose. dTDP-L-rhamnose + NADP+ <=> dTDP-4-dehydro-beta-L-rhamnose + NADPH + H+ (R02777, EC 1.1.1.133). Catalysed by dTDP-4-dehydrorhamnose reductase: Solca_2788.

## Lipoic acid biosynthesis, plants and bacteria, octanoyl-ACP => dihydrolipoyl-E2/H (module M00881, complete in this genome)
1) Octanoyl-[acp] <=> [Lipoyl-carrier protein E2]-N6-octanoyl-L-lysine. Octanoyl-[acp] + Lipoyl-carrier protein E2 <=> [Lipoyl-carrier protein E2]-N6-octanoyl-L-lysine + Acyl-carrier protein (R12427, EC 2.3.1.181). Catalysed by lipoyl(octanoyl) transferase: Solca_4113.
2) [Lipoyl-carrier protein E2]-N6-octanoyl-L-lysine <=> Enzyme N6-(dihydrolipoyl)lysine. [Lipoyl-carrier protein E2]-N6-octanoyl-L-lysine + [Fe-S] cluster scaffold protein carrying a [4Fe-4S]2+ cluster + 2 S-Adenosyl-L-methionine + 2 Reduced [2Fe-2S] ferredoxin + 8 H+ <=> Enzyme N6-(dihydrolipoyl)lysine + [Fe-S] cluster scaffold protein + 2 Hydrogen sulfide + 4 Fe2+ + 2 L-Methionine + 2 5'-Deoxyadenosine + 2 Oxidized [2Fe-2S] ferredoxin (R12423, EC 2.8.1.8). Catalysed by lipoyl synthase: Solca_4375.
3) From the substrate of step 1: Octanoyl-[acp] <=> [Glycine cleavage system H]-N6-octanoyl-L-lysine. Octanoyl-[acp] + Glycine cleavage system H <=> [Glycine cleavage system H]-N6-octanoyl-L-lysine + Acyl-carrier protein (R12428, EC 2.3.1.181). Catalysed by lipoyl(octanoyl) transferase: Solca_4113.
4) [Glycine cleavage system H]-N6-octanoyl-L-lysine <=> Dihydrolipoylprotein. [Glycine cleavage system H]-N6-octanoyl-L-lysine + [Fe-S] cluster scaffold protein carrying a [4Fe-4S]2+ cluster + 2 S-Adenosyl-L-methionine + 2 Reduced [2Fe-2S] ferredoxin + 8 H+ <=> Dihydrolipoylprotein + [Fe-S] cluster scaffold protein + 2 Hydrogen sulfide + 4 Fe2+ + 2 L-Methionine + 2 5'-Deoxyadenosine + 2 Oxidized [2Fe-2S] ferredoxin (R12424, EC 2.8.1.8). Catalysed by lipoyl synthase: Solca_4375.

## Proline metabolism (module M00972, complete in this genome)
1) L-Ornithine <=> L-Glutamate 5-semialdehyde. L-Ornithine + 2-Oxoglutarate <=> L-Glutamate 5-semialdehyde + L-Glutamate (R00667, EC 2.6.1.13). Catalysed by ornithine--oxo-acid transaminase: Solca_4401.
2) L-Glutamate 5-semialdehyde <=> (S)-1-Pyrroline-5-carboxylate. L-Glutamate 5-semialdehyde <=> (S)-1-Pyrroline-5-carboxylate + H2O (R03314). Non-enzymatic.
